iAF1260 (SergioPachonDotor/OptKnock-Threonine_Prod): Oxidative Phosphorylation
Organism: an organism or community that the file does not name
52 reactions.
The model file names no subsystems; reactions are grouped by the subsystem or pathway that their identifiers have in BiGG, VMH, KEGG or MetaCyc, so a group may be only a fragment of its pathway.

1. ATP synthase (four protons for one ATP) (periplasm), EC 3.6.3.14
   ADP [cytosol] + 4 H+ [periplasm] + Phosphate [cytosol] ⇌ ATP [cytosol] + H2O [cytosol] + 3 H+ [cytosol]

2. Gamma-butyrobetainyl-CoA: carnitine CoA transferase, EC 2.8.3.21
   Gamma-butyrobetainyl-CoA + L-Carnitine ⇌ L-Carnitinyl-CoA + Gamma-butyrobetaine  (cytosol)

3. Carnitine-CoA racemase, EC 5.1.1
   L-Carnitinyl-CoA ⇌ D-carnitinyl-CoA  (cytosol)

4. Crotonobetainyl-CoA: carnitine CoA transferase, EC 2.8.3.21
   L-Carnitine + Crotonobetainyl-CoA ⇌ L-Carnitinyl-CoA + Crotonobetaine  (cytosol)

5. Carnityl-CoA dehydratse, EC 4.2.1.149
   L-Carnitinyl-CoA ⇌ Crotonobetainyl-CoA + H2O  (cytosol)

6. Crotonobetaine-CoA Ligase
   ATP + Coenzyme A + Crotonobetaine → ADP + Crotonobetainyl-CoA + Phosphate  (cytosol)

7. Carnitine-CoA Ligase
   ATP + Coenzyme A + L-Carnitine → ADP + L-Carnitinyl-CoA + Phosphate  (cytosol)

8. D-Carnitine-CoA Ligase
   ATP + Coenzyme A + D-Carnitine → ADP + D-carnitinyl-CoA + Phosphate  (cytosol)

9. Cytochrome oxidase bd (ubiquinol-8: 2 protons) (periplasm)
   2 H+ [cytosol] + 0.5 O2 [cytosol] + Ubiquinol-8 [cytosol] → H2O [cytosol] + 2 H+ [periplasm] + Ubiquinone-8 [cytosol]

10. Cytochrome oxidase bo3 (ubiquinol-8: 4 protons) (periplasm)
   4 H+ [cytosol] + 0.5 O2 [cytosol] + Ubiquinol-8 [cytosol] → H2O [cytosol] + 4 H+ [periplasm] + Ubiquinone-8 [cytosol]

11. Formate dehydrogenase (quinone-8) (periplasm), EC 1.2.2.1
   Formate [periplasm] + 2 H+ [cytosol] + Ubiquinone-8 [cytosol] → CO2 [cytosol] + H+ [periplasm] + Ubiquinol-8 [cytosol]

12. Glycerol-3-phosphate dehydrogenase (ubiquinone-8)
   Glycerol 3-phosphate + Ubiquinone-8 → Dihydroxyacetone phosphate + Ubiquinol-8  (cytosol)

13. Glucose dehydrogenase (ubiquinone-8 as acceptor) (periplasm)
   D-Glucose [periplasm] + H2O [periplasm] + Ubiquinone-8 [cytosol] → D-Gluconate [periplasm] + H+ [periplasm] + Ubiquinol-8 [cytosol]

14. Hydrogenase (ubiquinone-8: 2 protons) (periplasm)
   Hydrogen [cytosol] + 2 H+ [cytosol] + Ubiquinone-8 [cytosol] → 2 H+ [periplasm] + Ubiquinol-8 [cytosol]

15. D-lactate dehydrogenase
   D-Lactate + Ubiquinone-8 → Pyruvate + Ubiquinol-8  (cytosol)

16. Pyruvate oxidase
   H2O + Pyruvate + Ubiquinone-8 → Acetate + CO2 + Ubiquinol-8  (cytosol)

17. L-Lactate dehydrogenase (ubiquinone), EC 1.1.2.3
   L-Lactate + Ubiquinone-8 → Pyruvate + Ubiquinol-8  (cytosol)

18. NADH dehydrogenase (ubiquinone-8 & 3 protons) (periplasm), EC 1.6.5.3
   4 H+ [cytosol] + Nicotinamide adenine dinucleotide - reduced [cytosol] + Ubiquinone-8 [cytosol] → 3 H+ [periplasm] + Nicotinamide adenine dinucleotide [cytosol] + Ubiquinol-8 [cytosol]

19. NADH dehydrogenase (ubiquinone-8 )
   H+ + Nicotinamide adenine dinucleotide - reduced + Ubiquinone-8 → Nicotinamide adenine dinucleotide + Ubiquinol-8  (cytosol)

20. NADPH Quinone Reductase (Ubiquinone-8)
   H+ + Nicotinamide adenine dinucleotide phosphate - reduced + Ubiquinone-8 → Nicotinamide adenine dinucleotide phosphate + Ubiquinol-8  (cytosol)

21. NAD transhydrogenase, EC 1.6.1.1, 1.6.1.2, 1.6.1.3
   Nicotinamide adenine dinucleotide + Nicotinamide adenine dinucleotide phosphate - reduced → Nicotinamide adenine dinucleotide - reduced + Nicotinamide adenine dinucleotide phosphate  (cytosol)

22. Nitrate reductase (Ubiquinol-8) (periplasm)
   2 H+ [cytosol] + Nitrate [cytosol] + Ubiquinol-8 [cytosol] → H2O [cytosol] + 2 H+ [periplasm] + Nitrite [cytosol] + Ubiquinone-8 [cytosol]

23. Nitrite Reductase (NADH), EC 1.7.1.15, 1.7.1.4
   5 H+ + 3 Nicotinamide adenine dinucleotide - reduced + Nitrite → 2 H2O + 3 Nicotinamide adenine dinucleotide + Ammonium  (cytosol)

24. Polyphosphate kinase
   ATP + Phosphate ⇌ ADP + Diphosphate  (cytosol)

25. Polyphosphate kinase
   ATP + Diphosphate ⇌ ADP + Inorganic triphosphate  (cytosol)

26. Quinol monooxygenase (Ubiquinol-8)
   2 O2 + Ubiquinol-8 → 2 H+ + 2 Superoxide anion + Ubiquinone-8  (cytosol)

27. Succinate dehydrogenase (irreversible)
   Ubiquinone-8 + Succinate → Fumarate + Ubiquinol-8  (cytosol)

28. NAD(P) transhydrogenase (periplasm), EC 1.6.1.1
   2 H+ [periplasm] + Nicotinamide adenine dinucleotide - reduced [cytosol] + Nicotinamide adenine dinucleotide phosphate [cytosol] → 2 H+ [cytosol] + Nicotinamide adenine dinucleotide [cytosol] + Nicotinamide adenine dinucleotide phosphate - reduced [cytosol]

29. Thioredoxin reductase (NADPH), EC 1.6.4.5, 1.8.1.9
   H+ + Nicotinamide adenine dinucleotide phosphate - reduced + Oxidized thioredoxin → Nicotinamide adenine dinucleotide phosphate + Reduced thioredoxin  (cytosol)

30. Cytochrome oxidase bd (menaquinol-8: 2 protons) (periplasm)
   2 H+ [cytosol] + Menaquinol 8 [cytosol] + 0.5 O2 [cytosol] → H2O [cytosol] + 2 H+ [periplasm] + Menaquinone 8 [cytosol]

31. Formate Dehydrogenase (menaquinone-8) (periplasm), EC 1.2.2.1
   Formate [periplasm] + 2 H+ [cytosol] + Menaquinone 8 [cytosol] → CO2 [cytosol] + H+ [periplasm] + Menaquinol 8 [cytosol]

32. Dimethyl sulfoxide reductase (Menaquinol 8)
   Dimethyl sulfoxide + Menaquinol 8 → Dimethyl sulfide + H2O + Menaquinone 8  (cytosol)

33. Glycerol-3-phosphate dehydrogenase (menaquinone-8)
   Glycerol 3-phosphate + Menaquinone 8 → Dihydroxyacetone phosphate + Menaquinol 8  (cytosol)

34. Dimethyl sulfoxide reductase (Menaquinol 8) (periplasm)
   Dimethyl sulfoxide [periplasm] + Menaquinol 8 [cytosol] → Dimethyl sulfide [periplasm] + H2O [periplasm] + Menaquinone 8 [cytosol]

35. Hydrogenase (menaquinone8: 2 protons) (periplasm)
   Hydrogen [cytosol] + 2 H+ [cytosol] + Menaquinone 8 [cytosol] → 2 H+ [periplasm] + Menaquinol 8 [cytosol]

36. Nitrate reductase (Menaquinol-8) (periplasm)
   2 H+ [cytosol] + Menaquinol 8 [cytosol] + Nitrate [cytosol] → H2O [cytosol] + 2 H+ [periplasm] + Menaquinone 8 [cytosol] + Nitrite [cytosol]

37. L-Lactate dehydrogenase (menaquinone), EC 1.1.2.3
   L-Lactate + Menaquinone 8 → Menaquinol 8 + Pyruvate  (cytosol)

38. Quinol monooxygenase (menaquinol 8)
   Menaquinol 8 + 2 O2 → 2 H+ + Menaquinone 8 + 2 Superoxide anion  (cytosol)

39. NADH dehydrogenase (menaquinone-8 & 0 protons)
   H+ + Menaquinone 8 + Nicotinamide adenine dinucleotide - reduced → Menaquinol 8 + Nicotinamide adenine dinucleotide  (cytosol)

40. Trimethylamine N-oxide reductase (menaquinol 8)
   H+ + Menaquinol 8 + Trimethylamine N-oxide → H2O + Menaquinone 8 + Trimethylamine  (cytosol)

41. NADH dehydrogenase (menaquinone-8 & 3 protons) (periplasm), EC 1.6.5.3
   4 H+ [cytosol] + Menaquinone 8 [cytosol] + Nicotinamide adenine dinucleotide - reduced [cytosol] → 3 H+ [periplasm] + Menaquinol 8 [cytosol] + Nicotinamide adenine dinucleotide [cytosol]

42. Trimethylamine N-oxide reductase (menaquinol 8) (periplasm)
   H+ [periplasm] + Menaquinol 8 [cytosol] + Trimethylamine N-oxide [periplasm] → H2O [periplasm] + Menaquinone 8 [cytosol] + Trimethylamine [periplasm]

43. NADPH Quinone Reductase (Menaquinone-8)
   H+ + Menaquinone 8 + Nicotinamide adenine dinucleotide phosphate - reduced → Menaquinol 8 + Nicotinamide adenine dinucleotide phosphate  (cytosol)

44. Dimethyl sulfoxide reductase (Demethylmenaquinol 8)
   2-Demethylmenaquinol 8 + Dimethyl sulfoxide → 2-Demethylmenaquinone 8 + Dimethyl sulfide + H2O  (cytosol)

45. Glycerol-3-phosphate dehydrogenase (demethylmenaquinone-8), EC 1.1.99.5
   2-Demethylmenaquinone 8 + Glycerol 3-phosphate → 2-Demethylmenaquinol 8 + Dihydroxyacetone phosphate  (cytosol)

46. Dimethyl sulfoxide reductase (Demethylmenaquinol 8) (periplasm)
   2-Demethylmenaquinol 8 [cytosol] + Dimethyl sulfoxide [periplasm] → 2-Demethylmenaquinone 8 [cytosol] + Dimethyl sulfide [periplasm] + H2O [periplasm]

47. Hydrogenase (Demethylmenaquinone-8: 2 protons) (periplasm), EC 1.18.99.1
   2-Demethylmenaquinone 8 [cytosol] + Hydrogen [cytosol] + 2 H+ [cytosol] → 2-Demethylmenaquinol 8 [cytosol] + 2 H+ [periplasm]

48. Trimethylamine N-oxide reductase (demethylmenaquinol 8)
   2-Demethylmenaquinol 8 + H+ + Trimethylamine N-oxide → 2-Demethylmenaquinone 8 + H2O + Trimethylamine  (cytosol)

49. NADH dehydrogenase (demethylmenaquinone-8 & 3 protons) (periplasm), EC 1.6.5.3
   2-Demethylmenaquinone 8 [cytosol] + 4 H+ [cytosol] + Nicotinamide adenine dinucleotide - reduced [cytosol] → 2-Demethylmenaquinol 8 [cytosol] + 3 H+ [periplasm] + Nicotinamide adenine dinucleotide [cytosol]

50. Trimethylamine N-oxide reductase (demethylmenaquinol 8) (periplasm)
   2-Demethylmenaquinol 8 [cytosol] + H+ [periplasm] + Trimethylamine N-oxide [periplasm] → 2-Demethylmenaquinone 8 [cytosol] + H2O [periplasm] + Trimethylamine [periplasm]

51. NADH dehydrogenase (demethylmenaquinone-8 & 0 protons)
   2-Demethylmenaquinone 8 + H+ + Nicotinamide adenine dinucleotide - reduced → 2-Demethylmenaquinol 8 + Nicotinamide adenine dinucleotide  (cytosol)

52. NADPH Quinone Reductase (2-Demethylmenaquinone-8)
   2-Demethylmenaquinone 8 + H+ + Nicotinamide adenine dinucleotide phosphate - reduced → 2-Demethylmenaquinol 8 + Nicotinamide adenine dinucleotide phosphate  (cytosol)